Cell wall biosynthesis in Klebsiella quasipneumoniae 700603
Subsystem of AGORA2 Klebsiella quasipneumoniae 700603, a genome-scale metabolic model of Klebsiella quasipneumoniae 700603, version 2.01. It holds 38 reactions and 42 genes.
Reactions are grouped by the subsystem they have in other AGORA2 strains.

reaction | equation | compartment | EC | gene rule | PMID
CDPEAS: R07384 | CMP + 2 proton + Plasmenylethanolamine <-> 1-Alkenyl-2-acylglycerol + CDP-ethanolamine(1-) | cytoplasm | - | KP700603_RS12730 or WP_004204335.1 | -
ETHAAL: Ethanolamine ammonia-lyase | Ethanolamine -> Acetaldehyde + Ammonium | cytoplasm | 4.3.1.7 | KP700603_RS23025 or KP700603_RS10245 or KP700603_RS23020 or KP700603_RS10240 or KP700603_RS02850 or WP_004150804.1 | -
ETHAP: Ethanolamine phosphorylase | Ethanolamine + hydrogenphosphate -> (2-Aminoethyl)phosphonate + Hydrogen peroxide | cytoplasm | 4.99.1.- | KP700603_RS07675 or KP700603_RS22180 or KP700603_RS07365 | -
G1PACT: glucosamine-1-phosphate N-acetyltransferase | Acetyl-CoA + D-Glucosamine 1-phosphate -> N-Acetyl-D-glucosamine 1-phosphate + Coenzyme A + proton | cytoplasm | 2.3.1.157 | 1276653.3.845_5_4.peg | -
GLNSP1: glutamine synthetase (uaaAgld) | ATP + Ammonium + Undecaprenyl-diphospho-N-acetylmuramoyl-(N-acetylglucosamine)-L-alanyl-D-glutamyl-L-lysyl-D-alanyl-D-alanine -> ADP + proton + hydrogenphosphate + Undecaprenyl-diphospho-N-acetylmuramoyl-(N-acetylglucosamine)-L-alanyl-D-glutaminyl-L-lysyl-D-alanyl-D-alanine | cytoplasm | 6.3.1.2 | KP700603_RS15795 | -
HDG3PACT: Hexadecanoyl(palmitoyl)-glycerol-3-phosphate O-acyltransferase | Glycerol 3-phosphate + fa6coa,Iso-C16:0 CoA Isohexadecanoyl-CoA <-> 1-hexadecanoyl-sn-glycerol 3-phosphate + Coenzyme A | cytoplasm | - | KP700603_RS04475 or WP_004205257.1 or (KP700603_RS0126570 and KP700603_RS08635) | -
PGAMT: phosphoglucosamine mutase | D-Glucosamine 1-phosphate <-> D-Glucosamine 6-phosphate | cytoplasm | 5.4.2.10 | 1276653.3.4251_3.peg | -
SGAT: Stearoyl-glycerol-3-phosphate O-acyltransferase | Glycerol 3-phosphate + Stearoyl-CoA (n-C18:0CoA) -> 1-octadecanoyl-sn-glycerol 3-phosphate + Coenzyme A | cytoplasm | - | WP_004205257.1 or KP700603_RS04475 or (KP700603_RS08635 and KP700603_RS0126570) | -
TDG3PACT: Tetradecanoyl-CoA(myristoyl)-glycerol-3-phosphate O-acyltransferase | Glycerol 3-phosphate + Tetradecanoyl-CoA (n-C14:0CoA) <-> 1-tetradecanoyl-sn-glycerol 3-phosphate + Coenzyme A | cytoplasm | - | WP_004205257.1 or KP700603_RS04475 or (KP700603_RS08635 and KP700603_RS0126570) | -
TDPAGTA: dTDP-4-amino-4,6-dideoxy-D-glucose transaminase | dTDP-4-dehydro-6-deoxy-alpha-D-glucose(2-) + L-glutamate -> 2-Oxoglutarate + dTDP-4-amino-4,6-dideoxy-D-galactose | cytoplasm | 2.6.1.59 | KP700603_RS02350 | -
TDPADGAT: dTDP-4-amino-4,6-dideoxy-D-glucose acetyltransferase | Acetyl-CoA + dTDP-4-amino-4,6-dideoxy-D-galactose -> Coenzyme A + dTDP-4-acetamido-4,6-dideoxy-D-galactose + proton | cytoplasm | 2.3.1.210 | KP700603_RS02345 | -
TDPDRE: DTDP-4-Dehydrorhamnose 3, 5-Epimerase | dTDP-4-dehydro-6-deoxy-alpha-D-glucose(2-) -> dTDP-4-dehydro-6-deoxy-L-mannose(2-) | cytoplasm | 5.1.3.13 | WP_004206788.1 or KP700603_RS01665 | -
TECA5S140: myristoyl-lipoteichoic acid synthesis (n=24), linked, N-acetylglucosamine substituted | Myristoyllipoteichoic acid (n=24), linked, unsubstituted + 24 UDP-N-acetyl-alpha-D-glucosamine(2-) <-> 24 proton + Myristoyllipoteichoic acid (n=24), linked, N-acetyl-D-glucosamine + 24 UDP | cytoplasm | 2.7.8.- | KP700603_RS02315 | -
TECA5S160: palmitoyl-lipoteichoic acid synthesis (n=24), linked, N-acetylglucosamine substituted | Palmitoyllipoteichoic acid (n=24), linked, unsubstituted + 24 UDP-N-acetyl-alpha-D-glucosamine(2-) <-> 24 proton + Palmitoyllipoteichoic acid (n=24), linked, N-acetyl-D-glucosamine + 24 UDP | cytoplasm | 2.7.8.- | KP700603_RS02315 | -
TECA5S180: stearoyl-lipoteichoic acid synthesis (n=24), linked, N-acetylglucosamine substituted | Stearoyllipoteichoic acid (n=24), linked, unsubstituted + 24 UDP-N-acetyl-alpha-D-glucosamine(2-) <-> 24 proton + Stearoyllipoteichoic acid (n=24), linked, N-acetyl-D-glucosamine + 24 UDP | cytoplasm | 2.7.8.- | KP700603_RS02315 | -
TECA5SAI15: anteisopentadecanoyl-lipoteichoic acid synthesis (n=24), linked, N-acetylglucosamine substituted | Anteisopentadecanoyllipoteichoic acid (n=24), linked, unsubstituted + 24 UDP-N-acetyl-alpha-D-glucosamine(2-) <-> Anteisopentadecanoyllipoteichoic acid (n=24), linked, N-acetyl-D-glucosamine + 24 proton + 24 UDP | cytoplasm | 2.7.8.- | KP700603_RS02315 | -
TECA5SAI17: anteisoheptadecanoyl-lipoteichoic acid synthesis (n=24), linked, N-acetylglucosamine substituted | Anteisoheptadecanoyllipoteichoic acid (n=24), linked, unsubstituted + 24 UDP-N-acetyl-alpha-D-glucosamine(2-) <-> Anteisoheptadecanoyllipoteichoic acid (n=24), linked, N-acetyl-D-glucosamine + 24 proton + 24 UDP | cytoplasm | 2.7.8.- | KP700603_RS02315 | -
TECA5SI14: isotetradecanoyl-lipoteichoic acid synthesis (n=24), linked, N-acetylglucosamine substituted | Isotetradecanoyllipoteichoic acid (n=24), linked, unsubstituted + 24 UDP-N-acetyl-alpha-D-glucosamine(2-) <-> 24 proton + Isotetradecanoyllipoteichoic acid (n=24), linked, N-acetyl-D-glucosamine + 24 UDP | cytoplasm | 2.7.8.- | KP700603_RS02315 | -
TECA5SI15: isopentadecanoyl-lipoteichoic acid synthesis (n=24), linked, N-acetylglucosamine substituted | Isopentadecanoyllipoteichoic acid (n=24), linked, unsubstituted + 24 UDP-N-acetyl-alpha-D-glucosamine(2-) <-> 24 proton + Isopentadecanoyllipoteichoic acid (n=24), linked, N-acetyl-D-glucosamine + 24 UDP | cytoplasm | 2.7.8.- | KP700603_RS02315 | -
TECA5SI16: isohexadecanoyl-lipoteichoic acid synthesis (n=24), linked, N-acetylglucosamine substituted | Isohexadecanoyllipoteichoic acid (n=24), linked, unsubstituted + 24 UDP-N-acetyl-alpha-D-glucosamine(2-) <-> 24 proton + Isohexadecanoyllipoteichoic acid (n=24), linked, N-acetyl-D-glucosamine + 24 UDP | cytoplasm | 2.7.8.- | KP700603_RS02315 | -
TECA5SI17: isoheptadecanoyl-lipoteichoic acid synthesis (n=24), linked, N-acetylglucosamine substituted | Isoheptadecanoyllipoteichoic acid (n=24), linked, unsubstituted + 24 UDP-N-acetyl-alpha-D-glucosamine(2-) <-> 24 proton + Isoheptadecanoyllipoteichoic acid (n=24), linked, N-acetyl-D-glucosamine + 24 UDP | cytoplasm | 2.7.8.- | KP700603_RS02315 | -
UAPGR: UDP-N-acetylenolpyruvoylglucosamine reductase | proton + Nicotinamide adenine dinucleotide phosphate - reduced + UDP-N-acetyl-3-O-(1-carboxyvinyl)-D-glucosamine -> Nicotinamide adenine dinucleotide phosphate + UDP-N-acetylmuramate | cytoplasm | 1.1.1.158 | KP700603_RS01300 or WP_004206836.1 | -
UAMAS: UDP-N-acetylmuramoyl-L-alanine synthetase | L-alanine + ATP + UDP-N-acetylmuramate -> ADP + proton + hydrogenphosphate + UDP-N-acetylmuramoyl-L-alanine | cytoplasm | 6.3.2.8 | KP700603_RS12710 or WP_004206045.1 or WP_004886117.1 | -
UAMAGS: UDP-N-acetylmuramoyl-L-alanyl-D-glutamate synthetase | ATP + D-Glutamate + UDP-N-acetylmuramoyl-L-alanine -> ADP + proton + hydrogenphosphate + UDP-N-acetylmuramoyl-L-alanyl-D-glutamate | cytoplasm | 6.3.2.9 | KP700603_RS12725 | -
AMAGLL: UDP-N-acetylmuramoyl-L-alanyl-D-glutamate:L-lysine ligase | ATP + L-lysine + UDP-N-acetylmuramoyl-L-alanyl-D-glutamate <-> ADP + proton + hydrogenphosphate + UDP-N-acetylmuramoyl-L-alanyl-alpha-D-glutamyl-L-lysine | cytoplasm | - | KP700603_RS08485 or WP_004205297.1 | -
UAAGDS: UDP-N-acetylmuramoyl-L-alanyl-D-glutamyl-meso-2,6-diaminopimelate synthetase | meso-2,6-Diaminoheptanedioate + ATP + UDP-N-acetylmuramoyl-L-alanyl-D-glutamate -> ADP + proton + hydrogenphosphate + UDP-N-acetylmuramoyl-L-alanyl-D-gamma-glutamyl-meso-2,6-diaminopimelate | cytoplasm | 6.3.2.13 | KP700603_RS12740 | -
UGMDDS: UDP-N-acetylmuramoyl-L-alanyl-D-glutamyl-meso-2,6-diaminopimeloyl-D-alanyl-D-alanine synthetase | D-Alanyl-D-alanine + ATP + UDP-N-acetylmuramoyl-L-alanyl-D-gamma-glutamyl-meso-2,6-diaminopimelate -> ADP + proton + hydrogenphosphate + UDP-N-acetylmuramoyl-L-alanyl-D-glutamyl-meso-2,6-diaminopimeloyl-D-alanyl-D-alanine | cytoplasm | 6.3.2.15 | - | -
PAPPT3: phospho-N-acetylmuramoyl-pentapeptide-transferase (meso-2,6-diaminopimelate) | Undecaprenyl phosphate + UDP-N-acetylmuramoyl-L-alanyl-D-glutamyl-meso-2,6-diaminopimeloyl-D-alanyl-D-alanine -> Undecaprenyl-diphospho-N-acetylmuramoyl-L-alanyl-D-glutamyl-meso-2,6-diaminopimeloyl-D-alanyl-D-alanine + UMP | cytoplasm | 2.7.8.13 | WP_004204335.1 or KP700603_RS12730 | -
UAGPT3: UDP-N-acetylglucosamine-N-acetylmuramyl-(pentapeptide)pyrophosphoryl-undecaprenol N-acetylglucosamine transferase | UDP-N-acetyl-alpha-D-glucosamine(2-) + Undecaprenyl-diphospho-N-acetylmuramoyl-L-alanyl-D-glutamyl-meso-2,6-diaminopimeloyl-D-alanyl-D-alanine -> proton + Undecaprenyl-diphospho-N-acetylmuramoyl-(N-acetylglucosamine)-L-ala-D-glu-meso-2,6-diaminopimeloyl-D-ala-D-ala + UDP | cytoplasm | 2.4.1.227 | WP_004204339.1 or KP700603_RS12715 | -
GLNSP3: glutamine synthetase (uaagmda) | ATP + Ammonium + Undecaprenyl-diphospho-N-acetylmuramoyl-(N-acetylglucosamine)-L-ala-D-glu-meso-2,6-diaminopimeloyl-D-ala-D-ala -> ADP + proton + hydrogenphosphate + Undecaprenyl-diphospho-N-acetylmuramoyl-(N-acetylglucosamine)-L-alanyl-D-glutaminyl-meso-2,6-diaminopimeloyl-D-alanyl-D-alanine | cytoplasm | 6.3.1.2 | KP700603_RS15795 | -
PEPGLY: Peptidoglycan subunit synthesis | Peptidoglycan polymer (n-1 subunits) + proton + Undecaprenyl-diphospho-N-acetylmuramoyl-(N-acetylglucosamine)-L-ala-D-glu-meso-2,6-diaminopimeloyl-D-ala-D-ala -> Peptidoglycan polymer (n subunits) + Carbon dioxide + Undecaprenyl diphosphate | cytoplasm | - | KP700603_RS12355 or KP700603_RS22245 | -
UDCPDP: undecaprenyl-diphosphatase | Water + Undecaprenyl diphosphate -> proton + hydrogenphosphate + Undecaprenyl phosphate | cytoplasm | 3.6.1.27 | KP700603_RS08645 or WP_004201292.1 or WP_004205255.1 or WP_004205726.1 | -
ACGAMT: UDP-N-acetylglucosamine:undecaprenylphosphate N-acetylglucosamine -1-phosphate transferase | UDP-N-acetyl-alpha-D-glucosamine(2-) + Undecaprenyl phosphate -> UMP + Undecaprenyl diphospho N-acetyl-glucosamine | cytoplasm | 2.7.8.33 | KP700603_RS02315 | -
PAPPT2: phospho-N-acetylmuramoyl-pentapeptide-transferase (gamma-glutamate) | UDP-N-acetylmuramoyl-L-alanyl-gamma-D-glutamyl-L-lysyl-D-alanyl-D-alanine + Undecaprenyl phosphate -> Undecaprenyl-diphospho-N-acetylmuramoyl-L-alanyl-gamma-D-glutamyl-L-lysyl-D-alanyl-D-alanine + UMP | cytoplasm | 2.7.8.13 | KP700603_RS12730 or WP_004204335.1 | -
UAGPT2: UDP-N-acetylglucosamine-N-acetylmuramyl-(pentapeptide)pyrophosphoryl-undecaprenol N-acetylglucosamine transferase | Undecaprenyl-diphospho-N-acetylmuramoyl-L-alanyl-gamma-D-glutamyl-L-lysyl-D-alanyl-D-alanine + UDP-N-acetyl-alpha-D-glucosamine(2-) -> proton + Undecaprenyl-diphospho-N-acetylmuramoyl-(N-acetylglucosamine)-L-alanyl-gamma-D-glutamyl-L-lysyl-D-alanyl-D-alanine + UDP | cytoplasm | 2.4.1.227 | WP_004204339.1 or KP700603_RS12715 | -
GLNSP2: glutamine synthetase (uaaGgla) | ATP + Ammonium + Undecaprenyl-diphospho-N-acetylmuramoyl-(N-acetylglucosamine)-L-alanyl-gamma-D-glutamyl-L-lysyl-D-alanyl-D-alanine -> ADP + proton + hydrogenphosphate + Undecaprenyl-diphospho-N-acetylmuramoyl-(N-acetylglucosamine)-L-alanyl-D-isoglutaminyl-L-lysyl-D-alanyl-D-alanine | cytoplasm | 6.3.1.2 | KP700603_RS15795 | -
UDCPDPS: Undecaprenyl diphosphate synthase | Farnesyl diphosphate + 8 Isopentenyl diphosphate -> 8 Diphosphate + Undecaprenyl diphosphate | cytoplasm | 2.5.1.31 | KP700603_RS12240 | -
URFGTT | 2-Octaprenyl-6-methoxy-1,4-benzoquinone + S-Adenosyl-L-methionine -> 2-Octaprenyl-3-methyl-6-methoxy-1,4-benzoquinone + S-Adenosyl-L-homocysteine + proton | cytoplasm | 2.1.1.- | 1276653.3.4753_13.peg | -